A KEGG organism pathway
Organism: Ligilactobacillus acidipiscis (Prokaryotes > Bacteria > Bacilli > Ligilactobacillus)
Derived from the reference map by orthology, which does not show that the pathway is active here.

[Reaction sequence 1]
1. D-Fructose 6-phosphate => D-Glucosamine 6-phosphate. L-Glutamine + D-Fructose 6-phosphate <=> L-Glutamate + D-Glucosamine 6-phosphate (R00768, EC 2.6.1.16). Catalysed by glutamine---fructose-6-phosphate transaminase (isomerizing): LAC1533_2222.
2. D-Glucosamine 6-phosphate => alpha-D-Glucosamine 1-phosphate. alpha-D-Glucosamine 1-phosphate <=> D-Glucosamine 6-phosphate (R02060, EC 5.4.2.10). Catalysed by phosphoglucosamine mutase: LAC1533_0871.
3. alpha-D-Glucosamine 1-phosphate => N-Acetyl-alpha-D-glucosamine 1-phosphate. Acetyl-CoA + alpha-D-Glucosamine 1-phosphate <=> CoA + N-Acetyl-alpha-D-glucosamine 1-phosphate (R05332, EC 2.3.1.157). Catalysed by bifunctional UDP-N-acetylglucosamine pyrophosphorylase / glucosamine-1-phosphate N-acetyltransferase: LAC1533_0737.
4. N-Acetyl-alpha-D-glucosamine 1-phosphate => UDP-N-acetyl-alpha-D-glucosamine. UTP + N-Acetyl-alpha-D-glucosamine 1-phosphate <=> Diphosphate + UDP-N-acetyl-alpha-D-glucosamine (R00416, EC 2.7.7.23). Catalysed by bifunctional UDP-N-acetylglucosamine pyrophosphorylase / glucosamine-1-phosphate N-acetyltransferase: LAC1533_0737.
5. UDP-N-acetyl-alpha-D-glucosamine => UDP-N-acetyl-3-(1-carboxyvinyl)-D-glucosamine. Phosphoenolpyruvate + UDP-N-acetyl-alpha-D-glucosamine <=> UDP-N-acetyl-3-(1-carboxyvinyl)-D-glucosamine + Orthophosphate (R00660, EC 2.5.1.7). Catalysed by UDP-N-acetylglucosamine 1-carboxyvinyltransferase: LAC1533_0751, LAC1533_1468.
6. UDP-N-acetyl-3-(1-carboxyvinyl)-D-glucosamine => UDP-N-acetylmuramate. UDP-N-acetylmuramate + NAD+ <=> UDP-N-acetyl-3-(1-carboxyvinyl)-D-glucosamine + NADH + H+ (R03191, EC 1.3.1.98). Catalysed by UDP-N-acetylmuramate dehydrogenase: LAC1533_0867. Alternatively: UDP-N-acetylmuramate + NADP+ <=> UDP-N-acetyl-3-(1-carboxyvinyl)-D-glucosamine + NADPH + H+ (R03192, EC 1.3.1.98). Catalysed by UDP-N-acetylmuramate dehydrogenase: LAC1533_0867.

[Reaction sequence 2]
1. alpha-D-Glucose => alpha-D-Glucose 6-phosphate. ATP + alpha-D-Glucose <=> ADP + alpha-D-Glucose 6-phosphate (R01786, EC 2.7.1.2). Catalysed by glucokinase: LAC1533_1013.
2. alpha-D-Glucose 6-phosphate => D-Glucose 1-phosphate. D-Glucose 1-phosphate <=> alpha-D-Glucose 6-phosphate (R00959, EC 5.4.2.2). Catalysed by phosphoglucomutase: LAC1533_0839.
3. D-Glucose 1-phosphate => UDP-glucose. UTP + D-Glucose 1-phosphate <=> Diphosphate + UDP-glucose (R00289, EC 2.7.7.9). Catalysed by UTP--glucose-1-phosphate uridylyltransferase: LAC1533_1598, LAC1533_2095.

[Reaction sequence 3]
1. alpha-D-Galactose => alpha-D-Galactose 1-phosphate. ATP + alpha-D-Galactose <=> ADP + alpha-D-Galactose 1-phosphate (R01092, EC 2.7.1.6). Catalysed by galactokinase: LAC1533_1560.
2. alpha-D-Galactose 1-phosphate => UDP-alpha-D-galactose. UDP-glucose + alpha-D-Galactose 1-phosphate <=> D-Glucose 1-phosphate + UDP-alpha-D-galactose (R00955, EC 2.7.7.12). Catalysed by UDPglucose--hexose-1-phosphate uridylyltransferase: LAC1533_1559.

[Reaction sequence 4]
1. UDP-glucose <=> UDP-alpha-D-galactose (R00291, EC 5.1.3.2). Catalysed by UDP-glucose 4-epimerase: LAC1533_0569, LAC1533_2285.
2. UDP-alpha-D-galactose <=> UDP-alpha-D-galactofuranose (R00505, EC 5.4.99.9). Catalysed by UDP-galactopyranose mutase: LAC1533_1997.

[Further reactions]
  dTDP-glucose => dTDP-4-oxo-6-deoxy-D-glucose. dTDP-glucose <=> dTDP-4-oxo-6-deoxy-D-glucose + H2O (R06513, EC 4.2.1.46). Catalysed by dTDP-glucose 4,6-dehydratase: LAC1533_1982.
  D-Fructose 6-phosphate <=> D-Mannose 6-phosphate. D-Mannose 6-phosphate <=> D-Fructose 6-phosphate (R00772, EC 5.3.1.8). Catalysed by mannose-6-phosphate isomerase: LAC1533_1487.
  UDP-glucose => UDP-glucuronate. UDP-glucose + H2O + 2 NAD+ <=> UDP-glucuronate + 2 NADH + 2 H+ (R00286, EC 1.1.1.22). Catalysed by UDPglucose 6-dehydrogenase: LAC1533_2277.
  UDP-N-acetyl-alpha-D-glucosamine <=> UDP-N-acetyl-D-mannosamine (R00420, EC 5.1.3.14). Catalysed by UDP-N-acetylglucosamine 2-epimerase (non-hydrolysing): LAC1533_1604.
  alpha-D-Glucose 6-phosphate <=> D-Fructose 6-phosphate (R13199, EC 5.3.1.9). Catalysed by glucose-6-phosphate isomerase: LAC1533_0892.
  UDP-L-arabinose <=> UDP-L-arabinofuranose (R09009, EC 5.4.99.9). Catalysed by UDP-galactopyranose mutase: LAC1533_1997.
  D-Fructose => D-Fructose 6-phosphate. ATP + D-Fructose <=> ADP + D-Fructose 6-phosphate (R00760, EC 2.7.1.4). Catalysed by fructokinase: LAC1533_2197.

This pathway is Biosynthesis of nucleotide sugars - Ligilactobacillus acidipiscis.
KEGG pathway laca01250
Class: Pathway map

[Modules complete in this genome]
  UDP-Glc biosynthesis, Glc => UDP-Glc (M00549)
  UDP-Gal biosynthesis, Gal => UDP-Gal (M00554)
  UDP-GlcNAc biosynthesis, prokaryotes, Fru-6P => UDP-GlcNAc (M00909)
  UDP-MurNAc biosynthesis, Fru-6P => UDP-MurNAc (M00995)
  UDP-Galf biosynthesis, UDP-Glc => UDP-Galf (M01004)
